One subsystem of AGORA2 Staphylococcus aureus subsp aureus 118, a genome-scale metabolic model of Staphylococcus aureus subsp aureus 118, version 2.01: 33 reactions and 26 genes.

1. (S)-2-methylbutanoyl-CoA:enzyme N6-(dihydrolipoyl)lysine S-(2-methylbutanoyl)transferase, EC 2.3.1.168
   2-methylbutanoyl-CoA(4-) + dihydrolipoamide <-> S-(2-Methylbutanoyl)-dihydrolipoamide + CoA  (cytosol)
   Genes: OOI_RS0107570
   MetaNetX MNXR80058

2. 3-methylbutanoyl-CoA:enzyme N6-(dihydrolipoyl)lysine, EC 2.3.1.168
   dihydrolipoamide + Isovaleryl-CoA <-> S-(2-Methylbutanoyl)-dihydrolipoamide + CoA  (cytosol)
   Genes: OOI_RS0107570
   MetaNetX MNXR80105

3. LPAMMBT2, EC 1.2.4.4
   2-Methyl-1-hydroxybutyl-TPP + lipoamide <-> S-(2-Methylbutanoyl)-dihydrolipoamide + Thiamine diphosphate  (cytosol)
   Genes: OOI_RS0107560 and OOI_RS0107565
   MetaNetX MNXR80309

4. Branched-chain alpha-keto acid dehydrogenase, E1 component, beta subunit (EC 1.2.4.4)
   3-methyl-2-oxobutanoate + H+ + Thiamine diphosphate -> 2-Methyl-1-hydroxypropyl-TPP + CO2  (cytosol)
   Genes: OOI_RS0107560 and OOI_RS0107565
   MetaNetX MNXR75110

5. LPAMMPT, EC 1.2.4.4
   2-Methyl-1-hydroxypropyl-TPP + lipoamide <-> S-(2-Methylpropanoyl)-dihydrolipoamide + Thiamine diphosphate  (cytosol)
   Genes: OOI_RS0107560 and OOI_RS0107565
   MetaNetX MNXR80306

6. 2-methylpropanoyl-coa[c]:enzyme N6-(dihydrolipoyl)lysine, EC 2.3.1.168
   dihydrolipoamide + isobutyryl-CoA(4-) <-> S-(2-Methylpropanoyl)-dihydrolipoamide + CoA  (cytosol)
   Genes: OOI_RS0107570
   MetaNetX MNXR79575

7. 3 methyl 2 oxopentanoate decarboxylase, EC 1.2.4.4
   3-methyl-2-oxopentanoate + H+ + Thiamine diphosphate -> 2-Methyl-1-hydroxybutyl-TPP + CO2  (cytosol)
   Genes: OOI_RS0107560 and OOI_RS0107565
   MetaNetX MNXR80308

8. 4-methyl-2-oxopentanoate decarboxylase, EC 1.2.4.4
   4-methyl-2-oxopentanoate + H+ + Thiamine diphosphate -> 3-Methyl-1-hydroxybutyl-TPP + CO2  (cytosol)
   Genes: OOI_RS0107565 and OOI_RS0107560
   MetaNetX MNXR75112

9. LPAMMBT, EC 1.2.4.4
   3-Methyl-1-hydroxybutyl-TPP + lipoamide <-> S-(3-Methylbutanoyl)-dihydrolipoamide + Thiamine diphosphate  (cytosol)
   Genes: OOI_RS0107560 and OOI_RS0107565
   MetaNetX MNXR80307

10. (S)-2-Aceto-2-hydroxybutanoate pyruvate-lyase (carboxylating), EC 2.2.1.6
   2-Oxobutanoate + Hydroxy ethyl Thiamin diphosphate <-> (S)-2-Aceto-2-hydroxybutanoate + Thiamine diphosphate  (cytosol)
   Genes: 1144271.3.1460_7.peg or 1144271.3.1461_6.peg
   MetaNetX MNXR79679

11. (S)-2-Aceto-2-hydroxybutanoate isomerase, EC 1.1.1.86, 5.4.99.3
   (S)-2-Aceto-2-hydroxybutanoate <-> (R)-3-Hydroxy-3-methyl-2-oxopentanoate  (cytosol)
   Genes: OOI_RS0107840
   MetaNetX MNXR76597

12. (R)-2,3-Dihydroxy-3-methylpentanoate:NADP+ oxidoreductase, EC 1.1.1.86
   (R)-2,3-Dihydroxy-3-methylpentanoate + NADP+ <-> (R)-3-Hydroxy-3-methyl-2-oxopentanoate + H+ + NADPH  (cytosol)
   Genes: OOI_RS0107840
   MetaNetX MNXR83171

13. ketol-acid reductoisomerase (2-Acetolactate), EC 1.1.1.86
   (S)-2-Aceto-2-hydroxybutanoate + H+ + NADPH <-> (R)-2,3-Dihydroxy-3-methylpentanoate + NADP+  (cytosol)
   Genes: 1144271.3.1459.peg

14. Dihydroxy-acid dehydratase (2,3-dihydroxy-3-methylpentanoate), EC 4.2.1.9
   (R)-2,3-Dihydroxy-3-methylpentanoate -> 3-methyl-2-oxopentanoate + H2O  (cytosol)
   Genes: 1144271.3.1462.peg
   MetaNetX MNXR79704

15. Isoleucine Transaminase, EC 2.6.1.42
   2-Oxoglutarate + L-isoleucine <-> 3-methyl-2-oxopentanoate + L-glutamate  (cytosol)
   Genes: 1144271.3.2497_18.peg
   Rhea 24804; KEGG R02199; MetaNetX MNXR96228

16. Leucine Transaminase, EC 2.6.1.42, 2.6.1.6, 2.6.1.67
   2-Oxoglutarate + L-leucine <-> 4-methyl-2-oxopentanoate + L-glutamate  (cytosol)
   Genes: 1144271.3.2497_18.peg
   Rhea 18324; KEGG R01090; MetaNetX MNXR96229

17. Valine Transaminase, EC 2.6.1.42, 2.6.1.6
   2-Oxoglutarate + L-valine <-> 3-methyl-2-oxobutanoate + L-glutamate  (cytosol)
   Genes: 1144271.3.2497_18.peg
   KEGG R01214; MetaNetX MNXR96230

18. 3-methyl-2-oxobutanoate synthase, EC 2.3.3.13, 4.1.3.12
   3-Carboxy-3-hydroxy-4-methylpentanoate + CoA + H+ <-> 3-methyl-2-oxobutanoate + Acetyl-CoA + H2O  (cytosol)
   Genes: 1144271.3.1458.peg
   MetaNetX MNXR3135

19. pyruvatethiamin diphosphate acetaldehydetransferase, EC 2.2.1.6
   H+ + Pyruvate + Thiamine diphosphate -> CO2 + Hydroxy ethyl Thiamin diphosphate  (cytosol)
   Genes: OOI_RS0104850 or (OOI_RS0107850 and OOI_RS0107845) or OOI_RS0106895 or (OOI_RS0103460 and OOI_RS0103465)
   MetaNetX MNXR73600

20. 2-Acetolactate pyruvate-lyase (carboxylating), EC 2.2.1.6
   (S)-2-Acetolactate + Thiamine diphosphate <-> Hydroxy ethyl Thiamin diphosphate + Pyruvate  (cytosol)
   Genes: 1144271.3.1460_7.peg or 1144271.3.1461_6.peg
   MetaNetX MNXR70454

21. Lipoamide synthase, EC 1.2.4.1
   S-Acetyldihydrolipoamide + Thiamine diphosphate -> Hydroxy ethyl Thiamin diphosphate + lipoamide  (cytosol)
   Genes: OOI_RS0103465 and OOI_RS0103460
   MetaNetX MNXR79609

22. (S)-2-methylbutanoyl-CoA:oxygen 2,3-oxidoreductase, EC 1.3.8.1
   2 2-methylbutanoyl-CoA(4-) + O2 -> 2 2-methylcrotonoyl-CoA(4-) + 2 H2O  (cytosol)
   Genes: OOI_RS0104915 or OOI_RS0106520
   MetaNetX MNXR79601

23. dihydroxy-acid dehydratase (2,3-dihydroxy-3-methylbutanoate), EC 4.2.1.9
   (R)-2,3-Dihydroxy-3-methylbutanoate -> 3-methyl-2-oxobutanoate + H2O  (cytosol)
   Genes: 1144271.3.1462.peg
   MetaNetX MNXR68691

24. 3 hydroxyisobutyrate dehydrogenase, EC 1.1.1.31
   3-hydroxy-2-methylpropanoate + NAD+ -> 2-methyl-3-oxopropanoate + H+ + NADH  (cytosol)
   Genes: OOI_RS0113545 or OOI_RS0101730
   MetaNetX MNXR2960

25. (2R,3S)-3-methylmalate:NAD+ oxidoreductase
   D-erythro-3-Methylmalate + NAD+ -> 2-Oxobutanoate + CO2 + NADH  (cytosol)
   Genes: 1144271.3.1457.peg

26. 3-isopropylmalate dehydrogenase (EC 1.1.1.85)
   3-Carboxy-2-hydroxy-4-methylpentanoate + NAD+ <-> 3-Carboxy-4-methyl-2-oxopentanoate + H+ + NADH  (cytosol)
   Genes: 1144271.3.1457.peg
   MetaNetX MNXR3132

27. 2-Oxo-4-methyl-3-carboxypentanoate decarboxylation, EC 1.1.1.85
   3-Carboxy-4-methyl-2-oxopentanoate + H+ -> 4-methyl-2-oxopentanoate + CO2  (cytosol)
   MetaNetX MNXR3962

28. 3-isopropylmalate dehydratase, EC 4.2.1.33
   3-Carboxy-2-hydroxy-4-methylpentanoate <-> 2-Isopropylmaleate + H2O  (cytosol)
   Genes: 1144271.3.1455_16.peg or 1144271.3.1456_15.peg
   MetaNetX MNXR3134

29. 2-isopropylmalate hydratase, EC 4.2.1.33
   2-Isopropylmaleate + H2O <-> 3-Carboxy-3-hydroxy-4-methylpentanoate  (cytosol)
   Genes: 1144271.3.1455_16.peg or 1144271.3.1456_15.peg
   MetaNetX MNXR3133

30. ketol-acid reductoisomerase (2,3-dihydroxy-3-methylbutanoate), EC 1.1.1.86
   (R)-2,3-Dihydroxy-3-methylbutanoate + NADP+ <-> (S)-2-Acetolactate + H+ + NADPH  (cytosol)
   Genes: 1144271.3.1459.peg
   MetaNetX MNXR69294

31. (S)-2-Acetolactate isomerase, EC 5.4.99.3, 1.1.1.86
   (S)-2-Acetolactate <-> 2-Oxo-3-hydroxyisovalerate  (cytosol)
   Genes: 1144271.3.1459.peg
   MetaNetX MNXR74397

32. ketol-acid reductoisomerase (2,3-dihydroxy-3-methylbutanoate), EC 1.1.1.86
   (R)-2,3-Dihydroxy-3-methylbutanoate + NADP+ <-> 2-Oxo-3-hydroxyisovalerate + H+ + NADPH  (cytosol)
   Genes: 1144271.3.1459.peg
   MetaNetX MNXR74267

33. 2-Methylacetyl-CoA thiolase, EC 2.3.1.16
   2-methylacetoacetyl-CoA(4-) + CoA -> Acetyl-CoA + Propanoyl-CoA  (cytosol)
   Genes: OOI_RS0113550 or OOI_RS0105755 or OOI_RS0108435
   MetaNetX MNXR342

Subsystem: Valine, leucine, and isoleucine metabolism